# Biosynthesis of secondary metabolites - Variibacter gotjawalensis (part 2 of 3)
KEGG pathway vgo01110
Organism: Variibacter gotjawalensis (Prokaryotes > Bacteria > Alphaproteobacteria > Variibacter)
Projected from a reference pathway through KEGG orthologs, so not all of it need apply to this organism.

## Ubiquinone biosynthesis, prokaryotes, chorismate (+ polyprenyl-PP) => ubiquinol (module M00117, partly present)
Step 7: 2-Methoxy-6-all-trans-polyprenyl-1,4-benzoquinol <=> 5-Methoxy-2-methyl-3-(all-trans-polyprenyl)benzene-1,4-diol. S-Adenosyl-L-methionine + 2-Methoxy-6-all-trans-polyprenyl-1,4-benzoquinol <=> S-Adenosyl-L-homocysteine + 5-Methoxy-2-methyl-3-(all-trans-polyprenyl)benzene-1,4-diol (R09737, EC 2.1.1.201). Catalysed by demethylmenaquinone methyltransferase / 2-methoxy-6-polyprenyl-1,4-benzoquinol methylase: ubiE_4 (GJW-30_1_04296).
Step 8: 5-Methoxy-2-methyl-3-(all-trans-polyprenyl)benzene-1,4-diol <=> 3-Demethylubiquinol. Reaction R12067. No gene is listed for this step.
Step 9: 3-Demethylubiquinol <=> Ubiquinol. S-Adenosyl-L-methionine + 3-Demethylubiquinol <=> S-Adenosyl-L-homocysteine + Ubiquinol (R12657, EC 2.1.1.64). Catalysed by 2-polyprenyl-6-hydroxyphenyl methylase / 3-demethylubiquinone-9 3-methyltransferase: ubiG.

## Ornithine-ammonia cycle (module M00978, partly present)
Step 1: Ammonia <=> L-Glutamine. ATP + L-Glutamate + Ammonia <=> ADP + Orthophosphate + L-Glutamine (R00253, EC 6.3.1.2). Catalysed by glutamine synthetase: glnA (GJW-30_1_03057), puuA (GJW-30_1_03850).
Step 2: L-Glutamine <=> Carbamoyl phosphate. 2 ATP + L-Glutamine + HCO3- + H2O <=> 2 ADP + Orthophosphate + L-Glutamate + Carbamoyl phosphate (R00575, EC 6.3.5.5). Catalysed by carbamoyl-phosphate synthase large subunit: carB (GJW-30_1_00797); carbamoyl-phosphate synthase small subunit: carA (GJW-30_1_00918).
Step 3: Carbamoyl phosphate <=> L-Citrulline. Carbamoyl phosphate + L-Ornithine <=> Orthophosphate + L-Citrulline (R01398, EC 2.1.3.3). Catalysed by ornithine carbamoyltransferase: argF (GJW-30_1_00592).
Step 4: L-Citrulline <=> N-(L-Arginino)succinate. ATP + L-Citrulline + L-Aspartate <=> AMP + Diphosphate + N-(L-Arginino)succinate (R01954, EC 6.3.4.5). Catalysed by argininosuccinate synthase: argG (GJW-30_1_04374).
Step 5: N-(L-Arginino)succinate <=> L-Arginine. N-(L-Arginino)succinate <=> Fumarate + L-Arginine (R01086, EC 4.3.2.1). Catalysed by argininosuccinate lyase: argH1 (GJW-30_1_00504).
Step 6: L-Arginine <=> CO2 + Ammonia. Reaction R13308. No gene is listed for this step.

## Trehalose biosynthesis, D-glucose-1P => trehalose (module M00565, partly present)
Step 1: D-Glucose 1-phosphate <=> ADP-glucose. Reaction R00948. No gene is listed for this step.
Step 2: ADP-glucose <=> Amylose. Reaction R02421. No gene is listed for this step.
Step 3: Amylose <=> Starch (R02110, EC 2.4.1.18). Catalysed by 1,4-alpha-glucan branching enzyme: glgB (GJW-30_1_02172).
Step 4: Starch <=> Maltodextrin. Starch + n H2O <=> (n+1) Maltodextrin (R11261, EC 3.2.1.68). Catalysed by isoamylase: glgX_1 (GJW-30_1_02068), glgX_2 (GJW-30_1_02173).
Step 5: Maltodextrin <=> 1-alpha-D-[(1->4)-alpha-D-Glucosyl](n-1)-alpha-D-glucopyranoside (R01824, EC 5.4.99.15). Catalysed by (1->4)-alpha-D-glucan 1-alpha-D-glucosylmutase: treY (GJW-30_1_01379).
Step 6: 1-alpha-D-[(1->4)-alpha-D-Glucosyl](n-1)-alpha-D-glucopyranoside <=> alpha,alpha-Trehalose. 1-alpha-D-[(1->4)-alpha-D-Glucosyl](n-1)-alpha-D-glucopyranoside + H2O <=> alpha,alpha-Trehalose + Maltodextrin (R11256, EC 3.2.1.141). Catalysed by maltooligosyltrehalose trehalohydrolase: treZ (GJW-30_1_01378).

## C10-C20 isoprenoid biosynthesis, bacteria (module M00364, partly present)
Step 1: Dimethylallyl diphosphate + Isopentenyl diphosphate <=> Geranyl diphosphate. Dimethylallyl diphosphate + Isopentenyl diphosphate <=> Diphosphate + Geranyl diphosphate (R01658, EC 2.5.1.1). Catalysed by farnesyl diphosphate synthase: GJW-30_1_02137.
Step 2: Geranyl diphosphate + Isopentenyl diphosphate <=> trans,trans-Farnesyl diphosphate. Geranyl diphosphate + Isopentenyl diphosphate <=> Diphosphate + trans,trans-Farnesyl diphosphate (R02003, EC 2.5.1.10). Catalysed by farnesyl diphosphate synthase: GJW-30_1_02137.
Step 3: trans,trans-Farnesyl diphosphate + Isopentenyl diphosphate <=> Geranylgeranyl diphosphate. Reaction R02061. No gene is listed for this step.

## Further reactions
  3-Oxo-OPC8-CoA <=> OPC6-CoA. OPC6-CoA + Acetyl-CoA <=> CoA + 3-Oxo-OPC8-CoA (R07891, EC 2.3.1.16). Catalysed by acetyl-CoA acyltransferase: fadA_2 (GJW-30_1_02904).
  3-Oxo-OPC6-CoA <=> OPC4-CoA. OPC4-CoA + Acetyl-CoA <=> CoA + 3-Oxo-OPC6-CoA (R07895, EC 2.3.1.16). Catalysed by acetyl-CoA acyltransferase: fadA_2.
  3-Oxo-OPC4-CoA <=> (+)-7-Isojasmonic acid CoA. (+)-7-Isojasmonic acid CoA + Acetyl-CoA <=> CoA + 3-Oxo-OPC4-CoA (R07899, EC 2.3.1.16). Catalysed by acetyl-CoA acyltransferase: fadA_2.
  Geranylgeranyl diphosphate <=> Prephytoene diphosphate. 2 Geranylgeranyl diphosphate <=> Diphosphate + Prephytoene diphosphate (R02065, EC 2.5.1.32). Catalysed by 15-cis-phytoene synthase: crtB_3 (GJW-30_1_02899).
  Prephytoene diphosphate <=> 15-cis-Phytoene. Prephytoene diphosphate <=> Diphosphate + 15-cis-Phytoene (R04218, EC 2.5.1.32). Catalysed by 15-cis-phytoene synthase: crtB_3.
  Acetyl-CoA <=> Acetoacetyl-CoA. 2 Acetyl-CoA <=> CoA + Acetoacetyl-CoA (R00238, EC 2.3.1.16, 2.3.1.9). Catalysed by acetyl-CoA C-acetyltransferase: GJW-30_1_00150, GJW-30_1_00613, phbA (GJW-30_1_00836), fadA_1 (GJW-30_1_02463), fadA_2, pcaF_2 (GJW-30_1_03244), GJW-30_1_03945.
  (5S,6S)-6-Amino-5-hydroxycyclohexa-1,3-diene-1-carboxylate <=> (1R,6S)-6-Amino-5-oxocyclohex-2-ene-1-carboxylate (R09707, EC 5.3.3.17). Catalysed by trans-2,3-dihydro-3-hydroxyanthranilate isomerase: phzF (GJW-30_1_01905).
  5-Methylphenazine-1-carboxylate <=> Pyocyanine. 5-Methylphenazine-1-carboxylate + NADH + Oxygen <=> Pyocyanine + NAD+ + CO2 + H2O (R11346, EC 1.14.13.218). Catalysed by 5-methylphenazine-1-carboxylate 1-monooxygenase: xlnD_1 (GJW-30_1_00854).
  2-Phosphoglycolate <=> Glycolate. 2-Phosphoglycolate + H2O <=> Glycolate + Orthophosphate (R01334, EC 3.1.3.18). Catalysed by phosphoglycolate phosphatase: gph (GJW-30_1_03709).
  Glycolate + Oxygen <=> Glyoxylate + Hydrogen peroxide (R00475, EC 1.1.3.15). Catalysed by glycolate dehydrogenase FAD-linked subunit: GJW-30_1_00968; glycolate dehydrogenase FAD-binding subunit: GJW-30_1_00969; glycolate dehydrogenase iron-sulfur subunit: lutA (GJW-30_1_00970).
  Hydrogen peroxide <=> Oxygen. 2 Hydrogen peroxide <=> Oxygen + 2 H2O (R00009, EC 1.11.1.6). Catalysed by catalase: srpA (GJW-30_1_00436), katE (GJW-30_1_02073).
  Glyoxylate + L-Glutamate <=> 2-Oxoglutarate + Glycine. Glycine + 2-Oxoglutarate <=> Glyoxylate + L-Glutamate (R00372, EC 2.6.1.44, 2.6.1.-). Catalysed by alanine-glyoxylate transaminase / serine-glyoxylate transaminase / serine-pyruvate transaminase: GJW-30_1_01042, GJW-30_1_02347; 2-aminoadipate transaminase: lysN (GJW-30_1_01409).
  Glycine <=> L-Serine. 5,10-Methylenetetrahydrofolate + Glycine + H2O <=> Tetrahydrofolate + L-Serine (R00945, EC 2.1.2.1). Catalysed by glycine hydroxymethyltransferase: glyA1 (GJW-30_1_03121).
  L-Serine + Glyoxylate <=> Hydroxypyruvate + Glycine (R00588, EC 2.6.1.45). Catalysed by alanine-glyoxylate transaminase / serine-glyoxylate transaminase / serine-pyruvate transaminase: GJW-30_1_01042, GJW-30_1_02347.
  Hydroxypyruvate <=> D-Glycerate. D-Glycerate + NAD+ <=> Hydroxypyruvate + NADH + H+ (R01388, EC 1.1.1.26, 1.1.1.81). Catalysed by glyoxylate reductase: GJW-30_1_02399; glyoxylate/hydroxypyruvate reductase: ghrA (GJW-30_1_00703).
  Hydroxypyruvate <=> D-Glycerate. D-Glycerate + NADP+ <=> Hydroxypyruvate + NADPH + H+ (R01392, EC 1.1.1.79, 1.1.1.81). Catalysed by glyoxylate/hydroxypyruvate reductase: ghrA.
  Glycine <=> Ammonia. Glycine + Tetrahydrofolate + NAD+ <=> 5,10-Methylenetetrahydrofolate + Ammonia + CO2 + NADH + H+ (R01221, EC 1.4.1.27). Catalysed by glycine cleavage system P protein (glycine dehydrogenase) subunit 1: gcvPA (GJW-30_1_01285); glycine cleavage system P protein (glycine dehydrogenase) subunit 2: gcvPB (GJW-30_1_01284); dihydrolipoyl dehydrogenase: lpd3 (GJW-30_1_01217), lpd (GJW-30_1_02985); glycine cleavage system T protein (aminomethyltransferase): gcvT (GJW-30_1_01287); glycine cleavage system H protein: gcvH (GJW-30_1_01286).
  Demethylmenaquinol <=> Menaquinol. Demethylmenaquinol + S-Adenosyl-L-methionine <=> Menaquinol + S-Adenosyl-L-homocysteine (R09736, EC 2.1.1.163). Catalysed by demethylmenaquinone methyltransferase / 2-methoxy-6-polyprenyl-1,4-benzoquinol methylase: ubiE_4.
  D-Fructose 6-phosphate <=> D-Mannose 6-phosphate. D-Mannose 6-phosphate <=> D-Fructose 6-phosphate (R00772, EC 5.3.1.8). Catalysed by mannose-1-phosphate guanylyltransferase / mannose-6-phosphate isomerase: algA (GJW-30_1_01787).
  D-Mannose 6-phosphate <=> D-Mannose 1-phosphate (R01818, EC 5.4.2.8). Catalysed by phosphomannomutase / phosphoglucomutase: algC (GJW-30_1_00688).
  D-Mannose 1-phosphate <=> GDP-mannose. GTP + D-Mannose 1-phosphate <=> Diphosphate + GDP-mannose (R00885, EC 2.7.7.13). Catalysed by mannose-1-phosphate guanylyltransferase / mannose-6-phosphate isomerase: algA.
  Glycine <=> 5-Aminolevulinate. Succinyl-CoA + Glycine <=> 5-Aminolevulinate + CoA + CO2 (R00830, EC 2.3.1.37). Catalysed by 5-aminolevulinate synthase: hemA (GJW-30_1_00395).
  Anthraniloyl-CoA <=> 2-Methylquinolin-4-ol. Anthraniloyl-CoA + 2 Malonyl-CoA <=> 2-Methylquinolin-4-ol + 3 CO2 + 3 CoA (R12049, EC 2.3.1.-). Catalysed by acyl carrier protein: acpP (GJW-30_1_03523).
  Indoleglycerol phosphate <=> Indole. Indoleglycerol phosphate <=> Indole + D-Glyceraldehyde 3-phosphate (R02340, EC 4.2.1.20). Catalysed by tryptophan synthase alpha chain: trpA; tryptophan synthase beta chain: trpB.
  L-Methionine <=> S-Adenosyl-L-methionine. Orthophosphate + Diphosphate + S-Adenosyl-L-methionine <=> ATP + L-Methionine + H2O (R00177, EC 2.5.1.6). Catalysed by S-adenosylmethionine synthetase: metK (GJW-30_1_00555).
  Octaketide bicyclic intermediate <=> (S)-Chiral alcohol. Octaketide bicyclic intermediate + NADPH + H+ <=> (S)-Chiral alcohol + NADP+ (R09306, EC 1.1.1.-). Catalysed by ketoreductase RED1: lcdH_3 (GJW-30_1_03969).
  (S)-Chiral alcohol <=> (S)-Hemiketal (R09307). Catalysed by ketoreductase RED1: lcdH_3.
  (S)-Hemiketal <=> (S)-DNPA. (S)-Hemiketal <=> (S)-DNPA + H2O (R09308, EC 4.2.1.-). Catalysed by ketoreductase RED1: lcdH_3.
  Prephenate <=> Phenylpyruvate. Prephenate <=> Phenylpyruvate + H2O + CO2 (R01373, EC 4.2.1.51). Catalysed by prephenate dehydratase: pheA (GJW-30_1_00692).
  Phenylpyruvate <=> L-Phenylalanine. L-Phenylalanine + 2-Oxoglutarate <=> Phenylpyruvate + L-Glutamate (R00694, EC 2.6.1.1, 2.6.1.9). Catalysed by aspartate aminotransferase: GJW-30_1_00862; histidinol-phosphate aminotransferase: hisC2.
  L-Arogenate <=> L-Tyrosine. L-Arogenate + NAD+ <=> L-Tyrosine + CO2 + NADH + H+ (R00732, EC 1.3.1.43). Catalysed by cyclohexadieny/prephenate dehydrogenase: tyrA (GJW-30_1_00717).
  L-Arogenate <=> L-Phenylalanine. L-Arogenate <=> L-Phenylalanine + H2O + CO2 (R00691, EC 4.2.1.51). Catalysed by prephenate dehydratase: pheA.
  L-Glutamate + L-Cysteine => gamma-L-Glutamyl-L-cysteine. ATP + L-Glutamate + L-Cysteine <=> ADP + Orthophosphate + gamma-L-Glutamyl-L-cysteine (R00894, EC 6.3.2.2). Catalysed by glutamate---cysteine ligase: gshA (GJW-30_1_00955).
  L-Histidine => Hercynine. L-Histidine + 3 S-Adenosyl-L-methionine + H+ <=> Hercynine + 3 S-Adenosyl-L-homocysteine (R01169, EC 2.1.1.44). Catalysed by L-histidine Nalpha-methyltransferase: egtD (GJW-30_1_01425).
  trans,trans-Farnesyl diphosphate <=> di-trans,poly-cis-Undecaprenyl diphosphate. trans,trans-Farnesyl diphosphate + 8 Isopentenyl diphosphate <=> di-trans,poly-cis-Undecaprenyl diphosphate + 8 Diphosphate (R06447, EC 2.5.1.31). Catalysed by undecaprenyl diphosphate synthase: uppS (GJW-30_1_02811).
  trans,trans-Farnesyl diphosphate <=> all-trans-Octaprenyl diphosphate. trans,trans-Farnesyl diphosphate + 5 Isopentenyl diphosphate <=> all-trans-Octaprenyl diphosphate + 5 Diphosphate (R09248, EC 2.5.1.90). Catalysed by octaprenyl-diphosphate synthase: ispB (GJW-30_1_01585).
  Acyl-carrier protein + Malonyl-CoA <=> Malonyl-[acyl-carrier protein]. Malonyl-CoA + Acyl-carrier protein <=> CoA + Malonyl-[acyl-carrier protein] (R01626, EC 2.3.1.39). Catalysed by [acyl-carrier-protein] S-malonyltransferase: fabD (GJW-30_1_03525).
  Acetyl-CoA <=> Malonyl-CoA. ATP + Acetyl-CoA + HCO3- <=> ADP + Orthophosphate + Malonyl-CoA (R00742, EC 6.4.1.2). Catalysed by acetyl-CoA carboxylase, biotin carboxylase subunit: accC (GJW-30_1_03432); acetyl-CoA carboxylase carboxyl transferase subunit alpha: accA (GJW-30_1_01485); acetyl-CoA carboxylase carboxyl transferase subunit beta: accD (GJW-30_1_04283); acetyl-CoA carboxylase biotin carboxyl carrier protein: accB (GJW-30_1_03431).
  Acetaldehyde <=> Acetate. Acetaldehyde + NAD+ + H2O <=> Acetate + NADH + H+ (R00710, EC 1.2.1.3). Catalysed by aldehyde dehydrogenase (NAD+): betB (GJW-30_1_00170), ald (GJW-30_1_00311).
  Acetate <=> Acetyl-CoA. ATP + Acetate + CoA <=> AMP + Diphosphate + Acetyl-CoA (R00235, EC 6.2.1.1). Catalysed by acetyl-CoA synthetase: acsA_1 (GJW-30_1_00158), acsA_2 (GJW-30_1_00492), acs (GJW-30_1_01057), acsA_3 (GJW-30_1_01982).
  Propanoyl-CoA + Acetyl-CoA <=> 2-Methylacetoacetyl-CoA. Propanoyl-CoA + Acetyl-CoA <=> CoA + 2-Methylacetoacetyl-CoA (R00927, EC 2.3.1.16). Catalysed by acetyl-CoA acyltransferase: fadA_2.
  Malonyl-CoA <=> Dodecanoyl-[acyl-carrier protein]. Malonyl-CoA + Acetyl-CoA <=> Dodecanoyl-[acyl-carrier protein] (R11671). Catalysed by 3-oxoacyl-[acyl-carrier protein] reductase: fabG_4 (GJW-30_1_01002), fabG_6 (GJW-30_1_01989), ped (GJW-30_1_02048), fabG_7 (GJW-30_1_02213), fabG_12 (GJW-30_1_03524); enoyl-[acyl-carrier protein] reductase I: fabI_1 (GJW-30_1_02393), fabI_2 (GJW-30_1_04156); [acyl-carrier-protein] S-malonyltransferase: fabD.
  4-Hydroxybenzoyl-CoA <=> 4-Hydroxybenzoate. 4-Hydroxybenzoyl-CoA + H2O <=> 4-Hydroxybenzoate + CoA (R01301, EC 3.1.2.23). Catalysed by 4-hydroxybenzoyl-CoA thioesterase: GJW-30_1_03657.
  L-Aspartate <=> Oxaloacetate. L-Aspartate + 2-Oxoglutarate <=> Oxaloacetate + L-Glutamate (R00355, EC 2.6.1.1). Catalysed by aspartate aminotransferase: GJW-30_1_00862.
  Oxaloacetate <=> Phosphoenolpyruvate. ATP + Oxaloacetate <=> ADP + Phosphoenolpyruvate + CO2 (R00341, EC 4.1.1.49). Catalysed by phosphoenolpyruvate carboxykinase (ATP): pckA (GJW-30_1_01808).
  Pyruvate <=> Phosphoenolpyruvate. ATP + Pyruvate <=> ADP + Phosphoenolpyruvate (R00200, EC 2.7.1.40). Catalysed by pyruvate kinase: ttuE (GJW-30_1_00259).
  Pyruvate <=> Acetyl-CoA. Pyruvate + CoA + NAD+ <=> Acetyl-CoA + CO2 + NADH + H+ (R00209, EC 1.2.1.104). Catalysed by pyruvate dehydrogenase E1 component subunit alpha: acoA_2 (GJW-30_1_02977); pyruvate dehydrogenase E1 component subunit beta: bfmBAB_2 (GJW-30_1_02979); pyruvate dehydrogenase E1 component: aceE (GJW-30_1_00126); dihydrolipoyl dehydrogenase: lpd3, lpd; pyruvate dehydrogenase E2 component (dihydrolipoyllysine-residue acetyltransferase): pdhC (GJW-30_1_02982).
  Pyruvate <=> Acetyl-CoA. 2 Reduced ferredoxin + Acetyl-CoA + CO2 + 2 H+ <=> 2 Oxidized ferredoxin + Pyruvate + CoA (R01196, EC 1.2.7.11). Catalysed by 2-oxoglutarate/2-oxoacid ferredoxin oxidoreductase subunit alpha: korA (GJW-30_1_03564); 2-oxoglutarate/2-oxoacid ferredoxin oxidoreductase subunit beta: korB (GJW-30_1_03566).
  Sinapyl alcohol <=> Syringyl lignin (R03919, EC 1.11.1.21). Catalysed by catalase-peroxidase: katG (GJW-30_1_02389).
  Dopamine <=> 3,4-Dihydroxyphenylacetaldehyde. Dopamine + H2O + Oxygen <=> 3,4-Dihydroxyphenylacetaldehyde + Ammonia + Hydrogen peroxide (R04300, EC 1.4.3.4). Catalysed by monoamine oxidase: rebO_1 (GJW-30_1_00702), puo (GJW-30_1_02554).
  L-Tyrosine <=> 3-(4-Hydroxyphenyl)pyruvate. L-Tyrosine + 2-Oxoglutarate <=> 3-(4-Hydroxyphenyl)pyruvate + L-Glutamate (R00734, EC 2.6.1.1, 2.6.1.9). Catalysed by aspartate aminotransferase: GJW-30_1_00862; histidinol-phosphate aminotransferase: hisC2.
  Coniferyl alcohol <=> Guaiacyl lignin (R02596, EC 1.11.1.21). Catalysed by catalase-peroxidase: katG.
  4-Coumaryl alcohol <=> p-Hydroxyphenyl lignin (R04007, EC 1.11.1.21). Catalysed by catalase-peroxidase: katG.
  Dimethylallyl diphosphate <=> tRNA containing 6-isopentenyladenosine. Dimethylallyl diphosphate + tRNA adenine <=> Diphosphate + tRNA containing 6-isopentenyladenosine (R01122, EC 2.5.1.75). Catalysed by tRNA dimethylallyltransferase: miaA (GJW-30_1_01893).
  Dimethylallyl diphosphate <=> 1-Hydroxy-2-methyl-2-butenyl 4-diphosphate. Dimethylallyl diphosphate + 2 Oxidized ferredoxin + H2O <=> 1-Hydroxy-2-methyl-2-butenyl 4-diphosphate + 2 Reduced ferredoxin + 2 H+ (R08210, EC 1.17.7.4). Catalysed by 4-hydroxy-3-methylbut-2-en-1-yl diphosphate reductase: ispH_1, ispH_2.
  Menaquinone <=> Menaquinol. Menaquinone + H+ + NADH <=> Menaquinol + NAD+ (R02964, EC 1.6.5.2). Catalysed by NAD(P)H dehydrogenase (quinone): pnpB (GJW-30_1_02271).
  Phenazine-1-carboxylate <=> 1-Hydroxyphenazine. Phenazine-1-carboxylate + NADH + Oxygen + H+ <=> 1-Hydroxyphenazine + NAD+ + CO2 + H2O (R11578, EC 1.14.13.218). Catalysed by 5-methylphenazine-1-carboxylate 1-monooxygenase: xlnD_1.
  Phylloquinol <=> Phylloquinone. Phylloquinone + NADH + H+ <=> Phylloquinol + NAD+ (R03816, EC 1.6.5.2). Catalysed by NAD(P)H dehydrogenase (quinone): pnpB.
  2-Oxoglutarate <=> Succinyl-CoA. 2 Reduced ferredoxin + Succinyl-CoA + CO2 + 2 H+ <=> 2 Oxidized ferredoxin + 2-Oxoglutarate + CoA (R01197, EC 1.2.7.11, 1.2.7.3). Catalysed by 2-oxoglutarate/2-oxoacid ferredoxin oxidoreductase subunit alpha: korA; 2-oxoglutarate/2-oxoacid ferredoxin oxidoreductase subunit beta: korB.
  2-Oxoglutarate <=> Succinyl-CoA. 2-Oxoglutarate + CoA + NAD+ <=> Succinyl-CoA + CO2 + NADH + H+ (R08549, EC 1.2.1.105). Catalysed by 2-oxoglutarate dehydrogenase E1 component: sucA (GJW-30_1_01220); dihydrolipoyl dehydrogenase: lpd3, lpd; 2-oxoglutarate dehydrogenase E2 component (dihydrolipoamide succinyltransferase): sucB (GJW-30_1_01219).
  L-Glutamate <=> 2-Oxoglutarate. 2 L-Glutamate + NADP+ <=> L-Glutamine + 2-Oxoglutarate + NADPH + H+ (R00114, EC 1.4.1.13). Catalysed by glutamate synthase (NADPH) large chain: gltB_2 (GJW-30_1_00245); glutamate synthase (NADPH) small chain: gltB_1 (GJW-30_1_00243).
  L-Glutamate <=> L-Glutamyl 5-phosphate. ATP + L-Glutamate <=> ADP + L-Glutamyl 5-phosphate (R00239, EC 2.7.2.11). Catalysed by glutamate 5-kinase: proB (GJW-30_1_00790).
  L-Glutamate <=> N-Acetyl-L-glutamate. Acetyl-CoA + L-Glutamate <=> CoA + N-Acetyl-L-glutamate (R00259, EC 2.3.1.1). Catalysed by glutamate N-acetyltransferase / amino-acid N-acetyltransferase: argJ (GJW-30_1_00859).
  N-Acetyl-L-glutamate <=> N-Acetyl-L-glutamate 5-phosphate. ATP + N-Acetyl-L-glutamate <=> ADP + N-Acetyl-L-glutamate 5-phosphate (R02649, EC 2.7.2.8). Catalysed by acetylglutamate kinase: argB (GJW-30_1_00223).
  Uroporphyrinogen I <=> Coproporphyrinogen I. Uroporphyrinogen I <=> Coproporphyrinogen I + 4 CO2 (R04972, EC 4.1.1.37). Catalysed by uroporphyrinogen decarboxylase: hemE.
  Heme <=> Heme O. Heme + H2O + trans,trans-Farnesyl diphosphate <=> Heme O + Diphosphate (R07411, EC 2.5.1.141). Catalysed by heme o synthase: ctaB (GJW-30_1_01299).
  Heme O <=> Heme A. Heme O + H2O + 2 Acceptor <=> Heme A + 2 Reduced acceptor (R07412, EC 1.17.99.9). Catalysed by heme a synthase: ctaA (GJW-30_1_03069).
  Heme <=> Biliverdin-IX-delta. Heme + 3 Reduced acceptor + 3 Oxygen <=> Biliverdin-IX-delta + CO + Fe2+ + 3 Acceptor + 3 H2O (R11816, EC 1.14.99.58). Catalysed by heme oxygenase (biliverdin-IX-beta and delta-forming): GJW-30_1_01809.
  3-Phospho-D-glycerate <=> 3-Phospho-D-glyceroyl phosphate. ATP + 3-Phospho-D-glycerate <=> ADP + 3-Phospho-D-glyceroyl phosphate (R01512, EC 2.7.2.3). Catalysed by phosphoglycerate kinase: pgk (GJW-30_1_02588).
  3-Phospho-D-glycerate <=> 3-Phosphonooxypyruvate. 3-Phospho-D-glycerate + NAD+ <=> 3-Phosphonooxypyruvate + NADH + H+ (R01513, EC 1.1.1.95). Catalysed by D-3-phosphoglycerate dehydrogenase / 2-oxoglutarate reductase: ghrB_2 (GJW-30_1_00575), serA_1 (GJW-30_1_00610), hprA_1 (GJW-30_1_00906), serA_2 (GJW-30_1_04128), serA_3 (GJW-30_1_04204), hprA_2 (GJW-30_1_04368).
  L-Serine <=> Pyruvate. L-Serine <=> Pyruvate + Ammonia (R00220, EC 4.3.1.19). Catalysed by threonine dehydratase: tdcB_1 (GJW-30_1_02233), tdcB_2 (GJW-30_1_03131).
  L-Serine <=> O-Phospho-L-serine. O-Phospho-L-serine + H2O <=> L-Serine + Orthophosphate (R00582, EC 3.1.3.3). Catalysed by phosphoserine phosphatase: serB (GJW-30_1_01892).
  O-Phospho-L-serine <=> 3-Phosphonooxypyruvate. O-Phospho-L-serine + 2-Oxoglutarate <=> 3-Phosphonooxypyruvate + L-Glutamate (R04173, EC 2.6.1.52). Catalysed by phosphoserine aminotransferase: serC (GJW-30_1_04205).
  L-Serine <=> L-Cysteine. L-Serine + Hydrogen sulfide <=> L-Cysteine + H2O (R00891, EC 4.2.1.22). Catalysed by cystathionine beta-synthase: cbs (GJW-30_1_02182).
  L-Serine <=> L-Cystathionine. L-Serine + L-Homocysteine <=> L-Cystathionine + H2O (R01290, EC 4.2.1.22). Catalysed by cystathionine beta-synthase: cbs.
  L-Cystathionine <=> L-Cysteine. L-Cystathionine + H2O <=> L-Cysteine + Ammonia + 2-Oxobutanoate (R01001, EC 4.4.1.1). Catalysed by cystathionine gamma-lyase: metC_1 (GJW-30_1_02183).
  L-Cystathionine <=> L-Homocysteine. L-Cystathionine + H2O <=> L-Homocysteine + Ammonia + Pyruvate (R01286, EC 4.4.1.13). Catalysed by cysteine-S-conjugate beta-lyase: metC_2 (GJW-30_1_02960).
  L-Homocysteine <=> L-Methionine. 5-Methyltetrahydrofolate + L-Homocysteine <=> Tetrahydrofolate + L-Methionine (R00946, EC 2.1.1.13). Catalysed by 5-methyltetrahydrofolate--homocysteine methyltransferase: metH_1 (GJW-30_1_02440), metH_2 (GJW-30_1_02441).
  2-(2'-Methylthio)ethylmalic acid <=> 3-(2'-Methylthio)ethylmalic acid (R08620, EC 4.2.1.170). Catalysed by 3-isopropylmalate/(R)-2-methylmalate dehydratase large subunit: leuC.
  2-Oxo-5-methylthiopentanoic acid <=> Homomethionine. 2-Oxo-5-methylthiopentanoic acid + L-Amino acid <=> Homomethionine + 2-Oxo acid (R08622, EC 2.6.1.-). Catalysed by branched-chain amino acid aminotransferase: ilvE.
  L-Homocysteine <=> L-Methionine. 5-Methyltetrahydropteroyltri-L-glutamate + L-Homocysteine <=> Tetrahydropteroyltri-L-glutamate + L-Methionine (R04405, EC 2.1.1.14). Catalysed by 5-methyltetrahydropteroyltriglutamate--homocysteine methyltransferase: xecA1_1 (GJW-30_1_02681), xecA1_2 (GJW-30_1_04181).
  2-Phospho-D-glycerate <=> Phosphoenolpyruvate. 2-Phospho-D-glycerate <=> Phosphoenolpyruvate + H2O (R00658, EC 4.2.1.11). Catalysed by enolase 1/2/3: eno (GJW-30_1_02859).
  2-Phospho-D-glycerate <=> 3-Phospho-D-glycerate (R01518, EC 5.4.2.11). Catalysed by 2,3-bisphosphoglycerate-dependent phosphoglycerate mutase: gpmA (GJW-30_1_04315).
  Ammonia <=> Carbamoyl phosphate. ATP + Ammonia + HCO3- <=> ADP + Carbamoyl phosphate + H2O (R00150, EC 2.7.2.2). Catalysed by carbamate kinase: arcC2 (GJW-30_1_01532).
  Ammonia <=> L-Glutamine. L-Glutamine + H2O <=> L-Glutamate + Ammonia (R00256, EC 3.5.1.2, 6.3.5.5). Catalysed by carbamoyl-phosphate synthase large subunit: carB; carbamoyl-phosphate synthase small subunit: carA; phosphoribosylformylglycinamidine synthase subunit PurQ / glutaminase: purQ (GJW-30_1_02297).
  L-Proline <=> (S)-1-Pyrroline-5-carboxylate. L-Proline + NAD+ <=> (S)-1-Pyrroline-5-carboxylate + NADH + H+ (R01248, EC 1.5.1.2). Catalysed by pyrroline-5-carboxylate reductase: proC (GJW-30_1_01763).
  L-Proline <=> (S)-1-Pyrroline-5-carboxylate. L-Proline + NADP+ <=> (S)-1-Pyrroline-5-carboxylate + NADPH + H+ (R01251, EC 1.5.1.2). Catalysed by pyrroline-5-carboxylate reductase: proC.
  L-Proline <=> (S)-1-Pyrroline-5-carboxylate. L-Proline + Quinone <=> (S)-1-Pyrroline-5-carboxylate + Hydroquinone (R01253, EC 1.5.5.2). Catalysed by RHH-type transcriptional regulator, proline utilization regulon repressor / proline dehydrogenase / delta 1-pyrroline-5-carboxylate dehydrogenase: putA (GJW-30_1_04299).
  ATP + Glycerol <=> ADP + sn-Glycerol 3-phosphate (R00847, EC 2.7.1.30). Catalysed by glycerol kinase: glpK (GJW-30_1_00458).
  Links Glycerol and Glycerone. Glycerol + NAD+ <=> Glycerone + NADH + H+ (R01034, EC 1.1.1.6). Catalysed by glycerol dehydrogenase: gldA (GJW-30_1_00528).
  Links D-Glyceraldehyde and D-Glycerate. D-Glyceraldehyde + NAD+ + H2O <=> D-Glycerate + NADH + H+ (R01752, EC 1.2.1.3). Catalysed by aldehyde dehydrogenase (NAD+): betB, ald.
  CDP-diacylglycerol <=> Phosphatidylserine. CDP-diacylglycerol + L-Serine <=> CMP + Phosphatidylserine (R01800, EC 2.7.8.8). Catalysed by CDP-diacylglycerol---serine O-phosphatidyltransferase: GJW-30_1_03679.
  Phosphatidylserine <=> Phosphatidylethanolamine. Phosphatidylserine <=> Phosphatidylethanolamine + CO2 (R02055, EC 4.1.1.65). Catalysed by phosphatidylserine decarboxylase: GJW-30_1_03680.
  Phosphatidylethanolamine <=> Phosphatidate. Phosphatidylethanolamine + H2O <=> Ethanolamine + Phosphatidate (R02051, EC 3.1.4.4). Catalysed by phospholipase D1/2: ydjZ (GJW-30_1_04197).
  Phosphatidate <=> CDP-diacylglycerol. CTP + Phosphatidate <=> Diphosphate + CDP-diacylglycerol (R01799, EC 2.7.7.41). Catalysed by phosphatidate cytidylyltransferase: cdsA (GJW-30_1_02812).
  CDP-diacylglycerol <=> Phosphatidylcholine. CDP-diacylglycerol + Choline <=> CMP + Phosphatidylcholine (R05794, EC 2.7.8.24). Catalysed by phosphatidylcholine synthase: pcs (GJW-30_1_03178).
  Phosphatidylcholine <=> Phosphatidate. Phosphatidylcholine + H2O <=> Phosphatidate + Choline (R01310, EC 3.1.4.4). Catalysed by phospholipase D1/2: ydjZ.
  Phosphatidate <=> 1-Acyl-sn-glycerol 3-phosphate. Phosphatidate + CoA <=> 1-Acyl-sn-glycerol 3-phosphate + Acyl-CoA (R02241, EC 2.3.1.51). Catalysed by 1-acyl-sn-glycerol-3-phosphate acyltransferase: GJW-30_1_00496.
  1,2-Diacyl-sn-glycerol <=> Phosphatidate. ATP + 1,2-Diacyl-sn-glycerol <=> ADP + Phosphatidate (R02240, EC 2.7.1.107). Catalysed by diacylglycerol kinase (ATP): dgkA (GJW-30_1_03700).
  Links Triacylglycerol and 1,2-Diacyl-sn-glycerol. Triacylglycerol + CoA <=> 1,2-Diacyl-sn-glycerol + Acyl-CoA (R02251, EC 2.3.1.20). Catalysed by wax synthase / diacylglycerol O-acyltransferase: GJW-30_1_03923.
